# Phosphatidylethanolamine Biosynthesis PE(14:1(9Z)/18:3(6Z,9Z,12Z)) (SMP0071320, PW072336)

Organism: Mus musculus
Category: Metabolite Pathway / Metabolic
Propagated by homology from PW015966

## Description
Phosphatidylethanolamines (PE) are a class of phospholipids that incorporate a phosphoric acid headgroup into a diacylglycerol backbone. They are the second most abundant phospholipid in eukaryotic cell membranes, and contrary to phosphatidylcholine, it is concentrated with phosphatidylserine in the cell membrane's inner leaflet. In the visualization, all enzymes that are dark green in colour are membrane-localized. The first pathway synthesizes phosphatidylethanolamine from ethanolamine via the Kennedy pathway. First, the cytosol-localized enzyme choline/ethanolamine kinase catalyzes the conversion of choline into phosphocholine. Second, choline-phosphate cytidylyltransferase, localized to the endoplasmic reticulum membrane, catalyzes the conversion of phosphocholine to CDP-choline. Last, choline/ethanolaminephosphotransferase catalyzes phosphatidylcholine biosynthesis from CDP-choline. It requires either magnesium or manganese ions as cofactors. Phosphatidylethanolamine is also synthesized from phosphatidylserine at the mitochondrial inner membrane by phosphatidylserine decarboxylase. Phosphatidylserine, itself, is synthesized using a base-exchange reaction with phosphatidylcholine. This reaction is catalyzed by phosphatidylserine synthase which is located in the endoplasmic reticulum membrane.

## Steps
1. Ethanolamine + Adenosine triphosphate => Adenosine diphosphate + Hydrogen Ion + O-Phosphoethanolamine; enzyme: Choline kinase alpha (Chka); EC 2.7.1.82
2. Cytidine triphosphate + O-Phosphoethanolamine => CDP-Ethanolamine + Pyrophosphate; enzyme: Ethanolamine-phosphate cytidylyltransferase (Pcyt2); EC 2.7.7.14
3. CDP-Ethanolamine + DG(14:1(9Z)/18:3(6Z,9Z,12Z)/0:0) => Cytidine monophosphate + PE(14:1(9Z)/18:3(6Z,9Z,12Z)); enzyme: Choline/ethanolaminephosphotransferase 1 (Cept1)
4. Transport: PE(14:1(9Z)/18:3(6Z,9Z,12Z)) [Endoplasmic Reticulum Membrane] => PE(14:1(9Z)/18:3(6Z,9Z,12Z)) [Mitochondrial Inner Membrane]
5. L-Serine + PC(14:1(9Z)/18:3(6Z,9Z,12Z)) => PS(14:1(9Z)/18:3(6Z,9Z,12Z)) + Choline; enzyme: Phosphatidylserine synthase 1 (Ptdss1); EC 2.7.8.-
6. Transport: PS(14:1(9Z)/18:3(6Z,9Z,12Z)) [Endoplasmic Reticulum Membrane] => PS(14:1(9Z)/18:3(6Z,9Z,12Z)) [Mitochondrial Inner Membrane]
7. PS(14:1(9Z)/18:3(6Z,9Z,12Z)) => Carbon dioxide + PE(14:1(9Z)/18:3(6Z,9Z,12Z)); enzyme: Phosphatidylserine decarboxylase proenzyme, mitochondrial (Pisd)

## Linked pathways
Phosphatidylcholine Biosynthesis via PC(14:1(9Z)/18:3(6Z,9Z,12Z))

## Proteins
Phosphatidylserine synthase 1 (Ptdss1, Q99LH2); Ethanolamine-phosphate cytidylyltransferase (Pcyt2, Q922E4); Choline kinase alpha (Chka, O54804); Choline/ethanolaminephosphotransferase 1 (Cept1, Q8BGS7); Phosphatidylserine decarboxylase proenzyme, mitochondrial (Pisd, Q8BSF4)

## Metabolites
Adenosine diphosphate; Adenosine triphosphate; CDP-Ethanolamine; Carbon dioxide; Choline; Cytidine monophosphate; Cytidine triphosphate; DG(14:1(9Z)/18:3(6Z,9Z,12Z)/0:0); Ethanolamine; Hydrogen Ion; L-Serine; O-Phosphoethanolamine; PC(14:1(9Z)/18:3(6Z,9Z,12Z)); PE(14:1(9Z)/18:3(6Z,9Z,12Z)); PS(14:1(9Z)/18:3(6Z,9Z,12Z)); Pyrophosphate

## References
PMID 19468303, PMID 15489334, PMID 15161093, PMID 21183079, PMID 10432300, PMID 16141072, PMID 6862014